AGORA2 Bacteroides sp 4 1 36: Valine, leucine, and isoleucine metabolism
Organism: Bacteroides sp 4 1 36
24 reactions and 16 genes.

reaction | equation | compartment | EC | gene rule | PMID
dihydroxy-acid dehydratase (2,3-dihydroxy-3-methylbutanoate) | (R)-2,3-Dihydroxy-3-methylbutanoate => 3-methyl-2-oxobutanoate + H2O | cytosol | 4.2.1.9 | 457393.3.1935.peg | -
3-methyl-2-oxobutanoate synthase | 3-Carboxy-3-hydroxy-4-methylpentanoate + CoA + H+ <=> 3-methyl-2-oxobutanoate + Acetyl-CoA + H2O | cytosol | 2.3.3.13, 4.1.3.12 | 457393.3.1527.peg | -
Valine Transaminase | 2-Oxoglutarate + L-valine <=> 3-methyl-2-oxobutanoate + L-glutamate | cytosol | 2.6.1.42, 2.6.1.6 | 457393.3.2165_18.peg | -
Isoleucine Transaminase | 2-Oxoglutarate + L-isoleucine <=> 3-methyl-2-oxopentanoate + L-glutamate | cytosol | 2.6.1.42 | 457393.3.2165_18.peg | -
Leucine Transaminase | 2-Oxoglutarate + L-leucine <=> 4-methyl-2-oxopentanoate + L-glutamate | cytosol | 2.6.1.42, 2.6.1.6, 2.6.1.67 | 457393.3.2165_18.peg | -
citramalate synthase | Acetyl-CoA + H2O + Pyruvate => (R)-2-Methylmalate + CoA + H+ | cytosol | - | 457393.3.1524.peg | -
(2R,3S)-3-methylmalate:NAD+ oxidoreductase | D-erythro-3-Methylmalate + NAD+ => 2-Oxobutanoate + CO2 + NADH | cytosol | - | 457393.3.1522.peg | -
(S)-2-Aceto-2-hydroxybutanoate pyruvate-lyase (carboxylating) | 2-Oxobutanoate + Hydroxy ethyl Thiamin diphosphate <=> (S)-2-Aceto-2-hydroxybutanoate + Thiamine diphosphate | cytosol | 2.2.1.6 | 457393.3.1933_7.peg or 457393.3.1934_6.peg | -
(S)-2-Aceto-2-hydroxybutanoate isomerase | (S)-2-Aceto-2-hydroxybutanoate <=> (R)-3-Hydroxy-3-methyl-2-oxopentanoate | cytosol | 1.1.1.86, 5.4.99.3 | 457393.3.peg.1931 | -
(R)-2,3-Dihydroxy-3-methylpentanoate:NADP+ oxidoreductase | (R)-2,3-Dihydroxy-3-methylpentanoate + NADP+ <=> (R)-3-Hydroxy-3-methyl-2-oxopentanoate + H+ + NADPH | cytosol | 1.1.1.86 | 457393.3.peg.1931 | -
ketol-acid reductoisomerase (2-Acetolactate) | (S)-2-Aceto-2-hydroxybutanoate + H+ + NADPH <=> (R)-2,3-Dihydroxy-3-methylpentanoate + NADP+ | cytosol | 1.1.1.86 | 457393.3.1931.peg | -
Dihydroxy-acid dehydratase (2,3-dihydroxy-3-methylpentanoate) | (R)-2,3-Dihydroxy-3-methylpentanoate => 3-methyl-2-oxopentanoate + H2O | cytosol | 4.2.1.9 | 457393.3.1935.peg | -
pyruvatethiamin diphosphate acetaldehydetransferase | H+ + Pyruvate + Thiamine diphosphate => CO2 + Hydroxy ethyl Thiamin diphosphate | cytosol | 2.2.1.6 | 457393.3.peg.1933 and 457393.3.peg.1934 | -
2-Acetolactate pyruvate-lyase (carboxylating) | (S)-2-Acetolactate + Thiamine diphosphate <=> Hydroxy ethyl Thiamin diphosphate + Pyruvate | cytosol | 2.2.1.6 | 457393.3.1933_7.peg or 457393.3.1934_6.peg | -
3-isopropylmalate dehydrogenase (EC 1.1.1.85) | 3-Carboxy-2-hydroxy-4-methylpentanoate + NAD+ <=> 3-Carboxy-4-methyl-2-oxopentanoate + H+ + NADH | cytosol | 1.1.1.85 | 457393.3.1522.peg | -
2-Oxo-4-methyl-3-carboxypentanoate decarboxylation | 3-Carboxy-4-methyl-2-oxopentanoate + H+ => 4-methyl-2-oxopentanoate + CO2 | cytosol | 1.1.1.85 | - | -
3-isopropylmalate dehydratase | 3-Carboxy-2-hydroxy-4-methylpentanoate <=> 2-Isopropylmaleate + H2O | cytosol | 4.2.1.33 | 457393.3.1525_16.peg or 457393.3.1526_15.peg | -
2-isopropylmalate hydratase | 2-Isopropylmaleate + H2O <=> 3-Carboxy-3-hydroxy-4-methylpentanoate | cytosol | 4.2.1.33 | 457393.3.1525_16.peg or 457393.3.1526_15.peg | -
ketol-acid reductoisomerase (2,3-dihydroxy-3-methylbutanoate) | (R)-2,3-Dihydroxy-3-methylbutanoate + NADP+ <=> (S)-2-Acetolactate + H+ + NADPH | cytosol | 1.1.1.86 | 457393.3.1931.peg | -
(S)-2-Acetolactate isomerase | (S)-2-Acetolactate <=> 2-Oxo-3-hydroxyisovalerate | cytosol | 5.4.99.3, 1.1.1.86 | 457393.3.1931.peg | -
ketol-acid reductoisomerase (2,3-dihydroxy-3-methylbutanoate) | (R)-2,3-Dihydroxy-3-methylbutanoate + NADP+ <=> 2-Oxo-3-hydroxyisovalerate + H+ + NADPH | cytosol | 1.1.1.86 | 457393.3.1931.peg | -
Leucine oxidation by gut bacteria | 2 H2O + 3 L-leucine => CO2 + 2 Isocaproate + Isovalerate, 3-Methylbutanoate + 3 Ammonium | cytosol | - | - | -
Methylmalonyl Coenzyme A Decarboxylase | H+ + (S)-methylmalonyl-CoA(5-) => CO2 + Propanoyl-CoA | cytosol | 4.1.1.9 | (457393.3.peg.1664 and 457393.3.peg.1667) or 457393.3.peg.534 | -
Valine oxidation by gut bacteria | 4 H2O + 5 L-valine => CO2 + H+ + 6 Isobutyrate, 2-Methylpropanoate + 5 Ammonium | cytosol | - | - | -

Genes: 457393.3.peg.1931, 457393.3.1527.peg, 457393.3.1933_7.peg, 457393.3.1934_6.peg, 457393.3.peg.1933, 457393.3.peg.1934, 457393.3.1931.peg, 457393.3.1524.peg, 457393.3.1935.peg, 457393.3.2165_18.peg, 457393.3.1522.peg, 457393.3.1525_16.peg, 457393.3.1526_15.peg, 457393.3.peg.1664, 457393.3.peg.1667, 457393.3.peg.534